One subsystem of Path2Models BMID000000141182, a genome-scale metabolic model of Sphaerochaeta pleomorpha (strain ATCC BAA-1885 / DSM 22778 / Grapes): 1 reaction and 4 genes.
The model assigns no subsystems; reactions are grouped by the KEGG pathway of their KEGG reaction, so a group may be only a fragment of its pathway. Arrows are two-way because the pipeline did not curate directions.

- H(+) + malonyl-CoA(5-) + ADP + phosphate ⇌ acetyl-CoA(4-) + ATP + bicarbonate in the intracellular. Acetyl-CoA:carbon-dioxide ligase (ADP-forming) (EC 6.4.1.2), encoded by SpiGrapes_1484 or SpiGrapes_1485 or SpiGrapes_1486 or SpiGrapes_1487.

Subsystem: Aflatoxin biosynthesis